# Cardiolipin Biosynthesis CL(14:0/15:0/21:0/24:0) (SMP0199464, PW201157)

Organism: Homo sapiens
Category: Metabolic

## Summary
Cardiolipin (CL) is an important component of the inner mitochondrial membrane where it constitutes about 20% of the total lipid composition. It is essential for the optimal function of numerous enzymes that are involved in mitochondrial energy metabolism (Wikipedia). Cardiolipin biosynthesis occurs mainly in the mitochondria, but there also exists an alternative synthesis route for CDP-diacylglycerol that takes place in the endoplasmic reticulum. This second route may supplement this pathway. All membrane-localized enzymes are coloured dark green in the image. First, dihydroxyacetone phosphate (or glycerone phosphate) from glycolysis is used by the cytosolic enzyme glycerol-3-phosphate dehydrogenase [NAD(+)] to synthesize sn-glycerol 3-phosphate. Second, the mitochondrial outer membrane enzyme glycerol-3-phosphate acyltransferase esterifies an acyl-group to the sn-1 position of sn-glycerol 3-phosphate to form 1-acyl-sn-glycerol 3-phosphate (lysophosphatidic acid or LPA). Third, the enzyme 1-acyl-sn-glycerol-3-phosphate acyltransferase converts LPA into phosphatidic acid (PA or 1,2-diacyl-sn-glycerol 3-phosphate) by esterifying an acyl-group to the sn-2 position of the glycerol backbone. PA is then transferred to the inner mitochondrial membrane to continue cardiolipin synthesis. Fourth, magnesium-dependent phosphatidate cytidylyltransferase catalyzes the conversion of PA into CDP-diacylglycerol. Fifth, CDP-diacylglycerol--glycerol-3-phosphate 3-phosphatidyltransferase synthesizes phosphatidylglycerophosphate (PGP). Sixth, phosphatidylglycerophosphatase and protein-tyrosine phosphatase dephosphorylates PGP to form phosphatidylglycerol (PG). Last, cardiolipin synthase catalyzes the synthesis of cardiolipin by transferring a phosphatidyl group from a second CDP-diacylglycerol to PG. It requires a divalent metal cation cofactor.

## References
PMID 16678169, PMID 21173190, PMID 22409430, PMID 18238778, PMID 24549054, PMID 7772607, PMID 14702039, PMID 17974005